Aminobenzoate degradation in Nocardia farcinica (strain IFM 10152)
Subsystem of Path2Models BMID000000141699, a genome-scale metabolic model of Nocardia farcinica (strain IFM 10152). It holds 21 reactions and 39 genes.
The model assigns no subsystems; reactions are grouped by the KEGG pathway of their KEGG reaction, so a group may be only a fragment of its pathway. Arrows are two-way because the pipeline did not curate directions.

- H2O + crotonoyl-CoA(4-) <=> (S)-3-hydroxybutanoyl-CoA(4-) in the intracellular. (S)-3-Hydroxybutanoyl-CoA hydro-lyase (EC 4.2.1.-, 4.2.1.116, 4.2.1.17, 4.2.1.55), encoded by NFA_RS05265 [nfa10390] or NFA_RS05275 [nfa10410] or NFA_RS01470 [nfa2860] or NFA_RS16160 [nfa32360] or NFA_RS16870 [nfa33800] or NFA_RS01945 [nfa3830] or NFA_RS21305 [nfa42890] or NFA_RS02435 [nfa4820] or NFA_RS24855 [nfa50130] or NFA_RS02595 [nfa5100] or NFA_RS02685 [nfa5280] or NFA_RS26435 [nfa53270] or NFA_RS27035 [nfa54440] or NFA_RS03425 [nfa6740].
- CoA + 3-hydroxy-5- oxohexanoyl-CoA <=> acetyl-CoA(4-) + (S)-3-hydroxybutanoyl-CoA(4-) in the intracellular. R07833 (EC 2.3.1.-), encoded by NFA_RS10840 [nfa21570].
- H2O + 4-nitrophenyl phosphate <=> H(+) + 4-nitrophenolate + phosphate in the intracellular. 4-Nitrophenyl phosphate phosphohydrolase (EC 3.1.3.1, 3.1.3.2, 3.1.3.41), encoded by NFA_RS18205 [nfa36460] or NFA_RS21775 [nfa43870].
- H2O + an oxidized flavoprotein + paraoxon + sulfur <=> a reduced flavoprotein + parathion + dioxygen in the intracellular. Parathion,reduced-flavoprotein:oxygen oxidoreductase (EC 1.14.14.1), encoded by NFA_RS29015 [pnf11580].
- H2O + NADP(+) + benzene-1,2,4-triol <=> H(+) + hydroquinone + dioxygen + NADPH in the intracellular. R06851 (EC 1.14.13.-), encoded by NFA_RS09225 [nfa18290] or NFA_RS09850 [nfa19560].
- 3 H(+) + 2-hydroxy-4-nitrophenolate + dioxygen <=> nitrite + H2O + benzene-1,2,4-triol in the intracellular. R05265 (EC 1.14.-.-), encoded by NFA_RS05780 [nfa11380] or NFA_RS06145 [nfa12130] or NFA_RS10935 [nfa21760] or NFA_RS11520 [nfa22930] or NFA_RS12920 [nfa25810] or NFA_RS12950 [nfa25870] or NFA_RS16910 [nfa33880] or NFA_RS23015 [nfa46410] or NFA_RS26355 [nfa53110].
- H(+) + dioxygen + nitrobenzene <=> nitrite + catechol in the intracellular. nitrobenzene 1,2-dioxygenase (EC 1.14.-.-), encoded by NFA_RS05780 [nfa11380] or NFA_RS06145 [nfa12130] or NFA_RS10935 [nfa21760] or NFA_RS11520 [nfa22930] or NFA_RS12920 [nfa25810] or NFA_RS12950 [nfa25870] or NFA_RS16910 [nfa33880] or NFA_RS23015 [nfa46410] or NFA_RS26355 [nfa53110].
- 3 H(+) + NADH(2-) + anthranilate + dioxygen <=> CO(2) + NH4(+) + catechol + NAD(+) in the intracellular. Anthranilate,NADH:oxygen oxidoreductase (1,2-hydroxylating, deaminating, decarboxylating) (EC 1.14.12.1), encoded by NFA_RS06155 [nfa12150].
- 3 H(+) + anthranilate + dioxygen + NADPH <=> CO(2) + NH4(+) + catechol + NADP(+) in the intracellular. Anthranilate,NADPH:oxygen oxidoreductase (1,2-hydroxylating, deaminating, decarboxylating) (EC 1.14.12.1), encoded by NFA_RS06155 [nfa12150].
- dioxygen + aniline <=> NH4(+) + catechol in the intracellular. aniline dioxygenase (EC 1.14.-.-), encoded by NFA_RS05780 [nfa11380] or NFA_RS06145 [nfa12130] or NFA_RS10935 [nfa21760] or NFA_RS11520 [nfa22930] or NFA_RS12920 [nfa25810] or NFA_RS12950 [nfa25870] or NFA_RS16910 [nfa33880] or NFA_RS23015 [nfa46410] or NFA_RS26355 [nfa53110].
- H(+) + phenol + dioxygen + NADPH <=> catechol + H2O + NADP(+) in the intracellular. phenol,NADPH:oxogen oxidoreductase (2-hydroxylating) (EC 1.14.13.7), encoded by NFA_RS13910 [nfa27810].
- H2O + 2 NADP(+) + 2-Amino-5-oxo-cyclohex-1-enecarboxy-CoA <=> H(+) + anthraniloyl-CoA(4-) + dioxygen + 2 NADPH in the intracellular. anthranilyl-CoA,NADH:oxygen oxidoreductase (de-aromatizing) (EC 1.14.13.40), encoded by NFA_RS06300 [nfa12450].
- H2O + 2 NAD(+) + 2-Amino-5-oxo-cyclohex-1-enecarboxy-CoA <=> H(+) + 2 NADH(2-) + anthraniloyl-CoA(4-) + dioxygen in the intracellular. anthranilyl-CoA,NADH:oxygen oxidoreductase (de-aromatizing) (EC 1.14.13.40), encoded by NFA_RS06300 [nfa12450].
- diphosphate(3-) + anthraniloyl-CoA(4-) + AMP <=> CoA + anthranilate + ATP in the intracellular. Anthranilate:CoA ligase (AMP-forming) (EC 6.2.1.32), encoded by NFA_RS06295 [nfa12430].
- H2O + 3,4-dihydroxybenzoate + formaldehyde + NAD(+) <=> H(+) + NADH(2-) + dioxygen + vanillate in the intracellular. vanillate:oxygen oxidoreductase (demethylating) (EC 1.14.13.82), encoded by NFA_RS14245 [nfa28480].
- boric acid + phenol <=> phenylboronic acid + dioxygen in the intracellular. R07697 (EC 1.14.-.-), encoded by NFA_RS05780 [nfa11380] or NFA_RS06145 [nfa12130] or NFA_RS10935 [nfa21760] or NFA_RS11520 [nfa22930] or NFA_RS12920 [nfa25810] or NFA_RS12950 [nfa25870] or NFA_RS16910 [nfa33880] or NFA_RS23015 [nfa46410] or NFA_RS26355 [nfa53110].
- H(+) + cob(I)alamin + vanillate <=> 3,4-dihydroxybenzoate + Methylcobalamin in the intracellular. R07668 (EC 2.1.1.-), encoded by NFA_RS14245 [nfa28480].
- 3,4-dihydroxybenzoate + 5-methyltetrahydrofolate(2-) <=> (6S)-5,6,7,8-tetrahydrofolate + vanillate in the intracellular. RXN-2.c (EC 2.1.1.-), encoded by NFA_RS14245 [nfa28480].
- H2O + benzamide <=> NH4(+) + benzoate in the intracellular. Acylamide aminohydrolase (EC 3.5.1.13, 3.5.1.4, 3.5.5.1), encoded by NFA_RS16605 [nfa33260] or NFA_RS03855 [nfa7560].
- H2O + Benzoyl phosphate <=> 2 H(+) + benzoate + phosphate in the intracellular. Benzoyl phosphate phosphohydrolase (EC 3.6.1.7), encoded by NFA_RS20730 [nfa41730].
- H(+) + cyclopropanecarboxylate + CoA + ATP <=> ADP + phosphate + Cyclopropanecarboxyl-CoA in the intracellular. R07828 (EC 6.2.1.-), encoded by NFA_RS14545 [nfa29120] or NFA_RS02690 [nfa5290].